One subsystem of AGORA2 Bacillus cereus Q1, a genome-scale metabolic model of Bacillus cereus Q1, version 2.01: 4 reactions and 2 genes.

- Coniferaldehyde + H2O + NADP+ ⇌ Ferulate + 2 H+ + NADPH in the cytosol. Coniferyl aldehyde:NADP oxidoreductase, encoded by WP_000547852.1 or BCQ_RS21515.
- Coniferaldehyde + H2O + NAD+ ⇌ Ferulate + 2 H+ + NADH in the cytosol. Coniferyl aldehyde:NAD oxidoreductase, encoded by BCQ_RS21515 or WP_000547852.1.
- H2O + NADP+ + Sinapaldehyde ⇌ 2 H+ + NADPH + Sinapate in the cytosol. sinapoyl aldehyde:NADP oxidoreductase, encoded by BCQ_RS21515 or WP_000547852.1.
- H2O + NAD+ + Sinapaldehyde ⇌ 2 H+ + NADH + Sinapate in the cytosol. sinapoyl aldehyde:NAD oxidoreductase, encoded by WP_000547852.1 or BCQ_RS21515.

Genes: WP_000547852.1, BCQ_RS21515

Subsystem: Phenylpropanoid biosynthesis